One subsystem of AGORA2 Enterococcus faecalis B2211, a genome-scale metabolic model of Enterococcus faecalis B2211, version 2.01: 22 reactions and 15 genes.

1. Carbamoyl-Phosphate Synthase (Glutamine-Hydrolysing), EC 6.3.5.5
   2 ATP + L-glutamine + H2O + Bicarbonate → 2 ADP + Carbamoyl phosphate + L-glutamate + 2 H+ + phosphate  (cytosol)
   Genes: 1157385.3.1730_1.peg or 1157385.3.1731_4.peg

2. aspartate carbamoyltransferase, EC 2.1.3.2
   L-aspartate + Carbamoyl phosphate → N-Carbamoyl-L-aspartate + H+ + phosphate  (cytosol)
   Genes: 1157385.3.1733_5.peg

3. Dihydroorotase, EC 3.5.2.3
   (S)-dihydroorotate + H2O ⇌ N-Carbamoyl-L-aspartate + H+  (cytosol)
   Genes: 1157385.3.1732_6.peg

4. CTP Synthase (Glutamine), EC 6.3.4.2
   ATP + L-glutamine + H2O + UTP → ADP + CTP + L-glutamate + 2 H+ + phosphate  (cytosol)
   Genes: 1157385.3.1185_19.peg

5. Fumarate dependent DHORD, EC 1.3.98.1
   (S)-dihydroorotate + Fumarate → Orotate + Succinate  (cytosol)
   Genes: 1157385.3.281_9.peg

6. Orotidine-5-phosphate pyrophosphate phosphoribosyltransferase, EC 2.4.2.10
   Orotate + 5-Phospho-alpha-D-ribose 1-diphosphate → Orotidine 5-phosphate + Diphosphate  (cytosol)
   Genes: 1157385.3.1726_13.peg

7. Orotidine-5-Phosphate Decarboxylase, EC 4.1.1.23
   H+ + Orotidine 5-phosphate → CO2 + UMP  (cytosol)
   Genes: 1157385.3.1727_14.peg

8. Uridine Kinase (ATP:Uridine), EC 2.7.1.213, 2.7.1.48
   ATP + Uridine → ADP + H+ + UMP  (cytosol)
   Genes: SOC_RS07245

9. cytidine kinase (dCTP:Cytidine), EC 2.7.1.48
   Cytidine + dCTP → CMP + dCDP + H+  (cytosol)
   Genes: SOC_RS07245

10. cytidine kinase (dUTP:Cytidine), EC 2.7.1.48
   Cytidine + dUTP → CMP + dUDP + H+  (cytosol)
   Genes: SOC_RS07245

11. cytidine kinase (dATP:Cytidine), EC 2.7.1.48
   Cytidine + dATP → CMP + dADP + H+  (cytosol)
   Genes: SOC_RS07245

12. cytidine kinase (dGTP:Cytidine), EC 2.7.1.48
   Cytidine + dGTP → CMP + dGDP + H+  (cytosol)
   Genes: SOC_RS07245

13. cytidine kinase (dTTP:Cytidine), EC 2.7.1.48
   Cytidine + dTTP → CMP + dTDP + H+  (cytosol)
   Genes: SOC_RS07245

14. uridine kinase (GTP:Uridine), EC 2.7.1.48
   GTP + Uridine → GDP + H+ + UMP  (cytosol)
   Genes: SOC_RS07245

15. uridine kinase (ITP:Uridine), EC 2.7.1.48
   ITP(3-) + Uridine → H+ + IDP(3-) + UMP  (cytosol)
   Genes: SOC_RS07245

16. uridine kinase (UTP:Uridine), EC 2.7.1.48
   Uridine + UTP → H+ + UDP + UMP  (cytosol)
   Genes: SOC_RS07245

17. uridine kinase (dCTP:Uridine), EC 2.7.1.48
   dCTP + Uridine → dCDP + H+ + UMP  (cytosol)
   Genes: SOC_RS07245

18. uridine kinase (dUTP:Uridine), EC 2.7.1.48
   dUTP + Uridine → dUDP + H+ + UMP  (cytosol)
   Genes: SOC_RS07245

19. uridine kinase (dATP:Uridine), EC 2.7.1.48
   dATP + Uridine → dADP + H+ + UMP  (cytosol)
   Genes: SOC_RS07245

20. uridine kinase (dGTP:Uridine), EC 2.7.1.48
   dGTP + Uridine → dGDP + H+ + UMP  (cytosol)
   Genes: SOC_RS07245

21. uridine kinase (dTTP:Uridine), EC 2.7.1.48
   dTTP + Uridine → dTDP + H+ + UMP  (cytosol)
   Genes: SOC_RS07245

22. yUMP synthetase, EC 4.2.1.70
   alpha-D-Ribose 5-phosphate + uracil ⇌ H2O + Pseudouridine 5-phosphate  (cytosol)
   Genes: (SOC_RS09570 and (SOC_RS17805 or SOC_RS05115)) or (SOC_RS11640 and SOC_RS10775 and unknown gene and SOC_RS06515 and unknown genes

Subsystem: Pyrimidine synthesis